KBase model GCF_000011905.1: Propanoate metabolism
Organism: Dehalococcoides mccartyi 195
4 reactions and 3 genes.
The model file names no subsystems; reactions are grouped by the subsystem or pathway that their identifiers have in BiGG, VMH, KEGG or MetaCyc, so a group may be only a fragment of its pathway.

1. glycerone-phosphate phosphate-lyase (methylglyoxal-forming), EC 4.2.3.3
   Glycerone-phosphate => Phosphate + 2-Oxopropanal  (cytosol)
   Genes: DET_RS00790 and DET_RS08070
   KEGG R01016

2. ATP:propanoate adenylyltransferase, EC 6.2.1.1, 6.2.1.17
   PPi + Propionyladenylate => ATP + Propionate  (cytosol)
   Genes: acs
   KEGG R01354

3. Propanoate:CoA ligase (ADP-forming), EC 6.2.1.13
   ATP + CoA + Propionate <=> ADP + Phosphate + Propionyl-CoA  (cytosol)
   Genes: acs
   KEGG R00920

4. Propionyladenylate:CoA propionyltransferase, EC 6.2.1.1, 6.2.1.17
   CoA + Propionyladenylate => AMP + H+ + Propionyl-CoA  (cytosol)
   Genes: acs
   KEGG R00926

Genes: DET_RS00790, DET_RS08070, acs